Cardiolipin Biosynthesis CL(i-12:0/i-13:0/i-20:0/a-17:0) (SMP0051641, PW052549)

Organism: Homo sapiens
Category: Disease

Description:
Cardiolipin (CL) is an important component of the inner mitochondrial membrane where it constitutes about 20% of the total lipid composition. It is essential for the optimal function of numerous enzymes that are involved in mitochondrial energy metabolism. (Wikipedia) Cardiolipin biosynthesis occurs mainly in the mitochondria, but there also exists an alternative synthesis route for CDP-diacylglycerol that takes place in the endoplasmic reticulum. This second route may supplement this pathway. All membrane-localized enzymes are coloured dark green in the image. First, dihydroxyacetone phosphate (or glycerone phosphate) from glycolysis is used by the cytosolic enzyme glycerol-3-phosphate dehydrogenase [NAD(+)] to synthesize sn-glycerol 3-phosphate. Second, the mitochondrial outer membrane enzyme glycerol-3-phosphate acyltransferase esterifies an acyl-group to the sn-1 position of sn-glycerol 3-phosphate to form 1-acyl-sn-glycerol 3-phosphate (lysophosphatidic acid or LPA). Third, the enzyme 1-acyl-sn-glycerol-3-phosphate acyltransferase converts LPA into phosphatidic acid (PA or 1,2-diacyl-sn-glycerol 3-phosphate) by esterifying an acyl-group to the sn-2 position of the glycerol backbone. PA is then transferred to the inner mitochondrial membrane to continue cardiolipin synthesis. Fourth, magnesium-dependent phosphatidate cytidylyltransferase catalyzes the conversion of PA into CDP-diacylglycerol. Fifth, CDP-diacylglycerol--glycerol-3-phosphate 3-phosphatidyltransferase synthesizes phosphatidylglycerophosphate (PGP). Sixth, phosphatidylglycerophosphatase and protein-tyrosine phosphatase dephosphorylates PGP to form phosphatidylglycerol (PG). Last, cardiolipin synthase catalyzes the synthesis of cardiolipin by transferring a phosphatidyl group from a second CDP-diacylglycerol to PG. It requires a divalent metal cation cofactor. Newly synthesized cardiolipins undergo remodeling, a process carried out by the enzyme tafazzin. A mutated tafazzin gene disrupts this post-synthetic remodeling and causes Barth syndrome (BTHS), an X-linked human disease (PMID: 16973164). BTHS patients seem to lack acyl specificity and consequently, many potential cardiolipin species can exist (PMID: 16226238).

Proteins:
Phosphatidate cytidylyltransferase 2 (CDS2, O95674); Cardiolipin synthase (CRLS1, Q9UJA2); CDP-diacylglycerol--glycerol-3-phosphate 3-phosphatidyltransferase, mitochondrial (PGS1, Q32NB8); Glycerol-3-phosphate acyltransferase 1, mitochondrial (GPAM, Q9HCL2); Glycerol-3-phosphate dehydrogenase [NAD(+)], cytoplasmic (GPD1, P21695); Phosphatidylglycerophosphatase and protein-tyrosine phosphatase 1 (PTPMT1, Q8WUK0); 1-acyl-sn-glycerol-3-phosphate acyltransferase epsilon (AGPAT5, Q9NUQ2)

Metabolites:
CDP-DG(i-12:0/i-13:0); CDP-DG(i-20:0/a-17:0); CL(i-12:0/i-13:0/i-20:0/a-17:0); Coenzyme A; Cytidine monophosphate; Cytidine triphosphate; Dihydroxyacetone phosphate; Glycerol 3-phosphate; Hydrogen Ion; Isododecanoyl-CoA; Isotridecanoyl-CoA; LPA(i-12:0/0:0); NAD; NADH; PA(i-12:0/i-13:0); PG(i-12:0/i-13:0); PGP(i-12:0/i-13:0); Phosphate; Pyrophosphate; Water

Steps:
1. NADH + Dihydroxyacetone phosphate + Hydrogen Ion => NAD + Glycerol 3-phosphate; enzyme: Glycerol-3-phosphate dehydrogenase [NAD(+)], cytoplasmic (GPD1)
2. Isododecanoyl-CoA + Glycerol 3-phosphate => Coenzyme A + LPA(i-12:0/0:0); enzyme: Glycerol-3-phosphate acyltransferase 1, mitochondrial (GPAM)
3. LPA(i-12:0/0:0) + Isotridecanoyl-CoA => PA(i-12:0/i-13:0) + Coenzyme A; enzyme: 1-acyl-sn-glycerol-3-phosphate acyltransferase epsilon (AGPAT5)
4. PA(i-12:0/i-13:0) + Cytidine triphosphate => Pyrophosphate + CDP-DG(i-12:0/i-13:0); enzyme: Phosphatidate cytidylyltransferase 2 (CDS2); EC 2.7.7.41
5. CDP-DG(i-12:0/i-13:0) + Glycerol 3-phosphate => Cytidine monophosphate + PGP(i-12:0/i-13:0); enzyme: CDP-diacylglycerol--glycerol-3-phosphate 3-phosphatidyltransferase, mitochondrial (PGS1); EC 2.7.8.5
6. Water + PGP(i-12:0/i-13:0) => PG(i-12:0/i-13:0) + Phosphate; enzyme: Phosphatidylglycerophosphatase and protein-tyrosine phosphatase 1 (PTPMT1)
7. PG(i-12:0/i-13:0) + CDP-DG(i-20:0/a-17:0) => Cytidine monophosphate + CL(i-12:0/i-13:0/i-20:0/a-17:0); enzyme: Cardiolipin synthase (CRLS1)

Linked pathways:
Glycolysis via Dihydroxyacetone phosphate

References:
PMID 16678169, PMID 21173190, PMID 22409430, PMID 18238778, PMID 16460752, PMID 24549054, PMID 7772607, PMID 14702039, PMID 17974005